Cardiolipin Biosynthesis CL(a-15:0/17:0/18:2(9Z,11Z)/i-19:0) (SMP0664970)

Organism: Rattus norvegicus
Category: Metabolite Pathway / Metabolic
Propagated by homology from SMP0224458

Description:
Cardiolipin (CL) is an important component of the inner mitochondrial membrane where it constitutes about 20% of the total lipid composition. It is essential for the optimal function of numerous enzymes that are involved in mitochondrial energy metabolism (Wikipedia). Cardiolipin biosynthesis occurs mainly in the mitochondria, but there also exists an alternative synthesis route for CDP-diacylglycerol that takes place in the endoplasmic reticulum. This second route may supplement this pathway. All membrane-localized enzymes are coloured dark green in the image. First, dihydroxyacetone phosphate (or glycerone phosphate) from glycolysis is used by the cytosolic enzyme glycerol-3-phosphate dehydrogenase [NAD(+)] to synthesize sn-glycerol 3-phosphate. Second, the mitochondrial outer membrane enzyme glycerol-3-phosphate acyltransferase esterifies an acyl-group to the sn-1 position of sn-glycerol 3-phosphate to form 1-acyl-sn-glycerol 3-phosphate (lysophosphatidic acid or LPA). Third, the enzyme 1-acyl-sn-glycerol-3-phosphate acyltransferase converts LPA into phosphatidic acid (PA or 1,2-diacyl-sn-glycerol 3-phosphate) by esterifying an acyl-group to the sn-2 position of the glycerol backbone. PA is then transferred to the inner mitochondrial membrane to continue cardiolipin synthesis. Fourth, magnesium-dependent phosphatidate cytidylyltransferase catalyzes the conversion of PA into CDP-diacylglycerol. Fifth, CDP-diacylglycerol--glycerol-3-phosphate 3-phosphatidyltransferase synthesizes phosphatidylglycerophosphate (PGP). Sixth, phosphatidylglycerophosphatase and protein-tyrosine phosphatase dephosphorylates PGP to form phosphatidylglycerol (PG). Last, cardiolipin synthase catalyzes the synthesis of cardiolipin by transferring a phosphatidyl group from a second CDP-diacylglycerol to PG. It requires a divalent metal cation cofactor.

References:
PMID 15057822, PMID 22673903, PMID 15489334, PMID 15632090